One subsystem of 286636.3 (emmamglass/PATHGENN), a genome-scale metabolic model of Streptococcus pyogenes MGAS10394: 10 reactions and 13 genes.
The model file names no subsystems; reactions are grouped by the subsystem or pathway that their identifiers have in BiGG, VMH, KEGG or MetaCyc, so a group may be only a fragment of its pathway.
Gene identifiers with a prefix, such as spf:SpyM50332, appear to be sequence matches in KEGG and can belong to other species.

reaction | equation | compartment | EC | gene rule | PMID
ALT | 2-Oxoglutarate + L-Alanine <=> Pyruvate + L-Glutamate | cytosol | 2.6.1.2 | spf:SpyM50332 | -
Glucosamine--Fructose-6-Phosphate Aminotransferase (Isomerizing) | L-Glutamine + D-fructose-6-phosphate <=> D-Glucosamine phosphate + L-Glutamate | cytosol | 2.6.1.16 | spa:M6_Spy0972 or mas:Mahau_0167 | -
Glutamate-Ammonia Ligase | ATP + NH3 + L-Glutamate => ADP + Phosphate + L-Glutamine + H+ | cytosol | 6.3.1.2 | spf:SpyM50255 | -
GLUN | H2O + L-Glutamine => NH3 + L-Glutamate | cytosol | 3.5.1.2, 3.5.1.38, 6.3.5.4 | spa:M6_Spy0662 or spy:SPy_0833 or haxi:HAALTHF_04080n | -
Succinate-Semialdehyde Dehydrogenase (Nad(P)+) | 4-Oxobutanoate + H2O + NADP <=> NADPH + Succinate + 2 H+ | cytosol | 1.2.1.16, 1.2.1.79 | spa:M6_Spy0807 | -
Succinate-semialdehyde dehydrogenase | H2O + NAD + 4-Oxobutanoate <=> NADH + Succinate + 2 H+ | cytosol | 1.2.1.16, 1.2.1.24 | spa:M6_Spy0807 | -
L-Aspartate ammonia-lyase | L-Aspartate <=> NH3 + Fumarate | cytosol | 3.5.1.38, 4.3.1.1 | nev:NTE_00759 | -
L-Aspartate:ammonia ligase (AMP-forming) | ATP + NH3 + L-Aspartate => L-Asparagine + PPi + AMP + 2 H+ | cytosol | 6.3.1.1, 6.3.5.4 | spa:M6_Spy1290 | -
L-Asparagine:2-oxo-acid aminotransferase | 2-Oxo acid + L-Asparagine <=> 2-Oxosuccinamate + L-Amino acid | cytosol | 2.6.1.14 | spm:spyM18_0711 | -
ASNN | H2O + L-Asparagine => NH3 + L-Aspartate | cytosol | 3.5.1.1, 3.5.1.38 | spa:M6_Spy1509 or lec:LGMK_02530 | -

Genes: nev:NTE_00759, spa:M6_Spy0972, mas:Mahau_0167, spa:M6_Spy1290, spm:spyM18_0711, spa:M6_Spy1509, lec:LGMK_02530, spa:M6_Spy0662, spy:SPy_0833, haxi:HAALTHF_04080n, spf:SpyM50332, spa:M6_Spy0807, spf:SpyM50255

Subsystem: Alanine, aspartate and glutamate metabolism